AGORA2 Bacillus halodurans C 125: Glycine, serine, alanine, and threonine metabolism
Organism: Bacillus halodurans C 125
21 reactions and 27 genes.

reaction | equation | compartment | EC | gene rule | PMID
aspartate kinase, irreversible | L-aspartate + ATP => 4-Phospho-L-aspartate + ADP | cytosol | - | 272558.8.1560.peg or 272558.8.2506.peg or 272558.8.3219.peg | -
aspartate-semialdehyde dehydrogenase | L-Aspartate 4-semialdehyde + NADP+ + phosphate <=> 4-Phospho-L-aspartate + H+ + NADPH | cytosol | 1.2.1.11 | 272558.8.2507_2.peg | -
choline dehydrogenase | Choline + NAD+ => betaine aldehyde + H+ + NADH | cytosol | 1.1.1.-, 1.1.1.1 | g.598.peg.3427 or g.598.peg.3204 or g.598.peg.3740 | -
homoserine dehydrogenase (NADH) | L-homoserine + NAD+ <=> L-Aspartate 4-semialdehyde + H+ + NADH | cytosol | 1.1.1.3 | 272558.8.1300.peg or 272558.8.1814.peg or 272558.8.3556.peg | -
homoserine dehydrogenase (NADPH) | L-homoserine + NADP+ <=> L-Aspartate 4-semialdehyde + H+ + NADPH | cytosol | 1.1.1.3 | 272558.8.1300.peg or 272558.8.1814.peg or 272558.8.3556.peg | -
homoserine kinase | ATP + L-homoserine => ADP + H+ + O-phosphonato-L-homoserine(2-) | cytosol | 2.7.1.39 | 272558.8.3554_6.peg | -
Threonine Synthase | H2O + O-phosphonato-L-homoserine(2-) => phosphate + L-threonine | cytosol | 4.2.3.1 | 272558.8.3555.peg | -
Threonine Aldolase | L-threonine <=> Acetaldehyde + Glycine | cytosol | 4.1.2.5 | 272558.8.3419.peg | -
glycine-cleavage complex | Glycine + H+ + Lipoylprotein => S-Aminomethyldihydrolipoylprotein + CO2 | cytosol | 1.4.4.2 | g.598.peg.2645 or g.598.peg.2699 | -
glycine cleavage complex | S-Aminomethyldihydrolipoylprotein + 5,6,7,8-Tetrahydrofolate => Dihydrolipolprotein + 5,10-Methylenetetrahydrofolate + Ammonium | cytosol | 2.1.2.10 | (g.598.peg.2431 and g.598.peg.2618) or g.598.peg.3401 | -
glycine-cleavage complex | Dihydrolipolprotein + NAD+ => H+ + Lipoylprotein + NADH | cytosol | 1.8.1.4 | (g.598.peg.2618 and unknown gene) or (g.598.peg.2645 and g.598.peg.2699 and g.598.peg.2618) | -
L-Threonine Deaminase | L-threonine => 2-Oxobutanoate + Ammonium | cytosol | 4.3.1.19 | 272558.8.1787_3.peg | -
3-Phospho-D-glycerateNAD+ 2-oxidoreductase | 3-Phospho-D-glycerate + NAD+ <=> 3-phosphonatooxypyruvate(3-) + H+ + NADH | cytosol | 1.1.1.95 | 272558.8.1669.peg | -
Phosphoserine Transaminase | 3-phosphonatooxypyruvate(3-) + L-glutamate => 2-Oxoglutarate + O-Phospho-L-serine | cytosol | 2.6.1.52 | 272558.8.1233_2.peg | -
Phosphoserine Phosphatase (L-Serine) | H2O + O-Phospho-L-serine => phosphate + L-serine | cytosol | 3.1.3.3 | 272558.8.559_9.peg | -
glycine hydroxymethyltransferase | L-serine + 5,6,7,8-Tetrahydrofolate => Glycine + H2O + 5,10-Methylenetetrahydrofolate | cytosol | - | 272558.8.3918.peg | -
serine-pyruvate aminotransferase | Pyruvate + L-serine <=> L-alanine + 3-hydroxypyruvate | cytosol | 2.6.1.51 | g.598.peg.4151 and g.598.peg.4151 | -
glycerate dehydrogenase | H+ + 3-hydroxypyruvate + NADH <=> D-glycerate + NAD+ | cytosol | 1.1.1.29 | g.598.peg.2889 or g.598.peg.2889 or g.598.peg.2889 | -
Glycerate dehydrogenase (NADP) | H+ + 3-hydroxypyruvate + NADPH <=> D-glycerate + NADP+ | cytosol | 1.1.1.79, 1.1.1.81 | g.598.peg.2889 or g.598.peg.2889 | -
phosphoserine phosphatase (d_Serine) | H2O + D-O-Phosphoserine => phosphate + D-serine | cytosol | 3.1.3.3 | g.598.peg.3454 | -
d_Serine deaminase | D-serine => Ammonium + Pyruvate | cytosol | 4.3.1.18 | g.598.peg.815 | -